One subsystem of Path2Models BMID000000141804, a genome-scale metabolic model of Sulfurimonas autotrophica (strain ATCC BAA-671 / DSM 16294 / JCM 11897 / OK10): 1 reaction and 1 gene.
The model assigns no subsystems; reactions are grouped by the KEGG pathway of their KEGG reaction, so a group may be only a fragment of its pathway. Arrows are two-way because the pipeline did not curate directions.

reaction | equation | compartment | EC | gene rule | PMID
isochorismate pyruvate-lyase (salicylate-forming) | pyruvate + salicylate <=> isochorismate(2-) | intracellular | 4.2.99.21 | Saut_0237 | -

Subsystem: Biosynthesis of siderophore group nonribosomal peptides